Amino acids and related molecules in an organism or community that the file does not name
Subsystem of SRR9220378.asm1 (Gibbons-Lab/2021_microbiome_course_data), a genome-scale metabolic model of an organism or community that the file does not name. It holds 13 reactions and 9 genes.
The model file names no subsystems; reactions are grouped by the subsystem or pathway that their identifiers have in BiGG, VMH, KEGG or MetaCyc, so a group may be only a fragment of its pathway.

reaction | equation | compartment | EC | gene rule | PMID
Acetylornithine deacetylase | N2-Acetyl-L-ornithine + H2O => Acetate + L Ornithine | cytosol | 3.5.1.14, 3.5.1.16 | k141_12_238 | -
Ornithine carbamoyltransferase | Carbamoyl phosphate + L Ornithine <=> L-Citrulline + H+ + Phosphate | cytosol | 2.1.3.3 | k141_10_40 | -
Ornithine transacetylase | N2-Acetyl-L-ornithine + L-Glutamate <=> N-Acetyl-L-glutamate + L Ornithine | cytosol | 2.3.1.35 | k141_10_43 | -
Dihydroxy acid dehydratase  2 3 dihydroxy 3 methylpentanoate | (R)-2,3-Dihydroxy-3-methylpentanoate => R 2 Oxo 3 methylpentanoate + H2O | cytosol | - | k141_16_462 | -
Isoleucine dehydrogenase | H2O + L-Isoleucine + NAD+ <=> R 2 Oxo 3 methylpentanoate + H+ + NADH + Ammonium | cytosol | 1.4.1.20, 1.4.1.9 | - | -
Imidazole glycerol 3 phosphate synthase | L-Glutamine + 5-[(5-phospho-1-deoxyribulos-1-ylamino)methylideneamino]-1-(5-phosphoribosyl)imidazole-4-carboxamide => 5-Amino-1-(5-Phospho-D-ribosyl)imidazole-4-carboxamide + D-erythro-1-(Imidazol-4-yl)glycerol 3-phosphate + L-Glutamate + H+ | cytosol | 2.4.2.-, 4.1.3.- | k141_16_78 or (k141_11_108 and k141_16_78) | -
Imidazoleglycerol phosphate dehydratase | D-erythro-1-(Imidazol-4-yl)glycerol 3-phosphate => H2O + 3-(Imidazol-4-yl)-2-oxopropyl phosphate | cytosol | 4.2.1.19 | k141_11_110 | -
L methionine R oxide reductase  trdrd | L methionine R oxide + Reduced thioredoxin => H2O + L-Methionine + Oxidized thioredoxin | cytosol | - | - | -
L methionine S oxide reductase  trdrd | L Methionine S oxide + Reduced thioredoxin => H2O + L-Methionine + Oxidized thioredoxin | cytosol | 1.8.4.13, 1.8.4.14 | - | -
Phosphoribosyl AMP cyclohydrolase | H2O + 1-(5-Phosphoribosyl)-AMP => 1-(5-Phosphoribosyl)-5-[(5-phosphoribosylamino)methylideneamino]imidazole-4-carboxamide | cytosol | 3.5.4.19 | k141_16_79 | -
Sulfinoalanine decarboxylase | L-Cysteate + H+ => CO2 + Taurine | cytosol | 4.1.1.15, 4.1.1.29 | - | -
O succinylhomoserine lyase  methanethiol | Methanethiol + O-Succinyl-L-homoserine => H+ + L-Methionine + Succinate | cytosol | 4.2.99.9 | k141_16_304 | -
Tryptophanase  L cysteine | L-Cysteine + H2O => Hydrogen sulfide + Ammonium + Pyruvate | cytosol | 4.4.1.1, 4.4.1.28, 4.4.1.8 | k141_16_304 | -

Genes: k141_12_238, k141_16_462, k141_16_78, k141_11_108, k141_11_110, k141_10_40, k141_10_43, k141_16_79, k141_16_304